AGORA2 Escherichia coli S17: Lipopolysaccharide biosynthesis
Organism: Escherichia coli S17
30 reactions and 22 genes.

- D-Arabinose 5-phosphate + H2O + Phosphoenolpyruvate ⇌ 3-Deoxy-D-manno-octulosonate 8-phosphate + phosphate in the cytosol. 3-deoxy-D-manno-octulosonic-acid 8-phosphate synthease, reversible (EC 2.5.1.55), encoded by C201_RS16425.
- H2O + 3-Deoxy-D-manno-octulosonate 8-phosphate → 3-Deoxy-D-manno-2-octulosonate + phosphate in the cytosol. 3-deoxy-manno-octulosonate-8-phosphatase (EC 3.1.3.45), encoded by C201_RS07205.
- CTP + 3-Deoxy-D-manno-2-octulosonate → CMP-3-deoxy-D-manno-octulosonate + Diphosphate in the cytosol. 3-deoxy-manno-octulosonate cytidylyltransferase (EC 2.7.7.38), encoded by C201_RS17870.
- CMP-3-deoxy-D-manno-octulosonate + KDO-lipid IV(A) ⇌ CMP + H+ + KDO(2)-lipid IV(A) in the cytosol. 3-deoxy-D-manno-octulosonic acid transferase (EC 2.4.99.13), no gene assigned.
- Dodecanoyl-ACP (n-C12:0ACP) + KDO(2)-lipid IV(A) → acyl carrier protein + KDO(2)-lipid IV(A) with laurate in the cytosol. Endotoxin Synthesis (lauroyl transferase) (EC 2.3.1.-), encoded by C201_RS13660 or C201_RS17205 or C201_RS11130.
- KDO(2)-lipid IV(A) with laurate + Myristoyl-ACP (n-C14:0ACP) → acyl carrier protein + KDO(2)-lipid (A) in the cytosol. Endotoxin Synthesis (myristoyl transferase) (EC 2.3.1.-), no gene assigned.
- ADP-L-glycero-D-manno-heptose + KDO(2)-lipid (A) → ADP + H+ + heptosyl-kdo2-lipidA in the cytosol. heptosyltransferase I (LPS core synthesis) (EC 2.4.1.-), encoded by C201_RS05170.
- ADP-L-glycero-D-manno-heptose + heptosyl-kdo2-lipidA → ADP + H+ + heptosyl-heptosyl-kdo2-lipidA in the cytosol. heptosyltransferase II (LPS core synthesis) (EC 2.4.1.-), encoded by C201_RS05175.
- ATP + heptosyl-heptosyl-kdo2-lipidA → ADP + H+ + phospho-heptosyl-heptosyl-kdo2-lipidA in the cytosol. LPS heptose kinase I (LPS core synthesis) (EC 2.7.1.166), encoded by C201_RS05125.
- ADP-L-glycero-D-manno-heptose + phospho-heptosyl-heptosyl-kdo2-lipidA → ADP + H+ + heptosyl-phospho-heptosyl-heptosyl-kdo2-lipidA in the cytosol. heptosyltransferase III (LPS core synthesis) (EC 2.4.1.-), encoded by C201_RS05115.
- ATP + heptosyl-phospho-heptosyl-heptosyl-kdo2-lipidA → ADP + H+ + phospho-heptosyl-phospho-heptosyl-heptosyl-kdo2-lipidA in the cytosol. LPS heptose kinase II (LPS core synthesis) (EC 2.7.1.167), encoded by C201_RS05150.
- CMP-3-deoxy-D-manno-octulosonate + phospho-heptosyl-phospho-heptosyl-heptosyl-kdo2-lipidA → CMP + H+ + kdo-phospho-heptosyl-phospho-heptosyl-heptosyl-kdo2-lipidA in the cytosol. 3-deoxy-D-manno-octulosonic acid transferase III (LPS core biosynthesis) (EC 2.4.99.12), encoded by C201_RS05155.
- dTDP-L-rhamnose + kdo-phospho-heptosyl-phospho-heptosyl-heptosyl-kdo2-lipidA → dTDP + H+ + inner core oligosaccharide lipid A (E coli) in the cytosol. rhamnosyltransferase I (LPS core biosynthesis) (EC 2.4.1.-), no gene assigned.
- inner core oligosaccharide lipid A (E coli) + UDPglucose → glucosyl-inner core oligosaccharide lipid A + H+ + UDP in the cytosol. glucosyltransferase I (LPS core synthesis) (EC 2.4.1.-), encoded by C201_RS05120.
- glucosyl-inner core oligosaccharide lipid A + UDPglucose → galactosyl-glucosyl-inner core oligosaccharide lipid A + H+ + UDP in the cytosol. galactosyltransferase I (LPS core synthesis) (EC 2.4.1.-), encoded by C201_RS05135.
- galactosyl-glucosyl-inner core oligosaccharide lipid A + UDPglucose → glucosyl-galactosyl-glucosyl-inner core oligosaccharide lipid A + H+ + UDP in the cytosol. glucosyltransferase II (LPS core synthesis) (EC 2.4.1.-), no gene assigned.
- glucosyl-galactosyl-glucosyl-inner core oligosaccharide lipid A + UDPglucose → glucosyl-glucosyl-galactosyl-glucosyl-inner core oligosaccharide lipid A + H+ + UDP in the cytosol. glucosyltransferase III (LPS core synthesis) (EC 2.4.1.-), no gene assigned.
- ADP-L-glycero-D-manno-heptose + glucosyl-glucosyl-galactosyl-glucosyl-inner core oligosaccharide lipid A → ADP + core oligosaccharide lipid A + H+ in the cytosol. heptosyltransferase IV (LPS core synthesis) (EC 2.4.1.56), encoded by C201_RS05160.
- CMP-3-deoxy-D-manno-octulosonate + 2,3,23-Tetrakis(beta-hydroxymyristoyl)-D-glucosaminyl-1,6-beta-D-glucosamine 1,4-bisphosphate → CMP + H+ + KDO-lipid IV(A) in the cytosol. 3-deoxy-D-manno-octulosonic acid transferase (EC 2.4.99.12), no gene assigned.
- Sedoheptulose 7-phosphate ⇌ D-Glycero-D-manno-heptose 7-phosphate in the cytosol. sedoheptulose 7-phosphate isomerase (reversible) (EC 5.3.1.-), no gene assigned.
- ATP + D-Glycero-D-manno-heptose 7-phosphate → ADP + D-Glycero-D-manno-heptose 1,7-bisphosphate + H+ in the cytosol. D-glycero-D-manno-heptose 7-phosphate kinase (EC 2.7.1.167, 2.7.7.70), no gene assigned.
- D-Glycero-D-manno-heptose 1,7-bisphosphate + H2O → D-Glycero-D-manno-heptose 1-phosphate + phosphate in the cytosol. D-glycero-D-manno-heptose 1,7-bisphosphate phosphatase (EC 3.1.3.82, 3.1.3.83), encoded by C201_RS20795.
- ATP + D-Glycero-D-manno-heptose 1-phosphate + H+ → ADP-D-glycero-D-manno-heptose + Diphosphate in the cytosol. D-glycero-D-manno-hepose 1-phosphate adenyltransferase (EC 2.7.1.167, 2.7.7.70), no gene assigned.
- ADP-D-glycero-D-manno-heptose → ADP-L-glycero-D-manno-heptose in the cytosol. ADP-D-glycero-D-manno-heptose epimerase (EC 5.1.3.20), encoded by C201_RS05180.
- dTDP-4-dehydro-6-deoxy-L-mannose(2-) + H+ + NADPH ⇌ dTDP-L-rhamnose + NADP+ in the cytosol. dTDP-4-dehydrorhamnose reductase, reversible (EC 1.1.1.133), no gene assigned.
- H2O + UDP-3-O-(3-hydroxytetradecanoyl)-N-acetylglucosamine → Acetate + UDP-3-O-(3-hydroxytetradecanoyl)-D-glucosamine in the cytosol. UDP-3-O-acetylglucosamine deacetylase (EC 3.5.1.108), encoded by C201_RS21315.
- (R)-3-Hydroxytetradecanoyl-[acyl-carrier protein] + UDP-3-O-(3-hydroxytetradecanoyl)-D-glucosamine → acyl carrier protein + H+ + UDP-2,3-bis(3-hydroxytetradecanoyl)glucosamine in the cytosol. UDP-3-O-(3-hydroxymyristoyl)glucosamine acyltransferase (EC 2.3.1.191), encoded by C201_RS20905.
- 2,3-Bis(3-hydroxytetradecanoyl)-beta-D-glucosaminyl 1-phosphate + UDP-2,3-bis(3-hydroxytetradecanoyl)glucosamine → H+ + Lipid A Disaccharide + UDP in the cytosol. Lipid A disaccaride synthase (EC 2.4.1.182), encoded by C201_RS20890.
- ATP + Lipid A Disaccharide → ADP + H+ + 2,3,23-Tetrakis(beta-hydroxymyristoyl)-D-glucosaminyl-1,6-beta-D-glucosamine 1,4-bisphosphate in the cytosol. Tetraacyldisaccharide 4kinase (EC 2.7.1.130), encoded by C201_RS17885.
- H2O + UDP-2,3-bis(3-hydroxytetradecanoyl)glucosamine → 2 H+ + 2,3-Bis(3-hydroxytetradecanoyl)-beta-D-glucosaminyl 1-phosphate + UMP in the cytosol. UDP-sugar hydrolase (EC 3.6.1.45), encoded by C201_RS19490.

Genes: C201_RS05180, C201_RS13660, C201_RS17205, C201_RS11130, C201_RS05135, C201_RS05120, C201_RS20795, C201_RS05125, C201_RS05150, C201_RS05170, C201_RS05175, C201_RS05115, C201_RS05160, C201_RS17870, C201_RS07205, C201_RS16425, C201_RS20890, C201_RS05155, C201_RS17885, C201_RS20905, C201_RS21315, C201_RS19490